Pathway: Carbapenem biosynthesis - Leptospira interrogans serovar Linhai
KEGG pathway lis00332
Organism: Leptospira interrogans serovar Linhai (Prokaryotes > Bacteria > Spirochaetota > Leptospira)
Genes are placed on KEGG's reference pathway by orthology. The organism may not use every step.
Class: Metabolism > Biosynthesis of other secondary metabolites

Reactions:
  L-Glutamate => L-Glutamyl 5-phosphate. ATP + L-Glutamate <=> ADP + L-Glutamyl 5-phosphate (R00239, EC 2.7.2.11). Catalysed by glutamate 5-kinase: proB (LIL_12862).
  L-Glutamyl 5-phosphate => L-Glutamate 5-semialdehyde. L-Glutamate 5-semialdehyde + Orthophosphate + NADP+ <=> L-Glutamyl 5-phosphate + NADPH + H+ (R03313, EC 1.2.1.41). Catalysed by glutamate-5-semialdehyde dehydrogenase: proA (LIL_12861).
